AGORA2 Enterococcus faecalis B3119: Glycine, serine, alanine, and threonine metabolism
Organism: Enterococcus faecalis B3119
10 reactions and 8 genes.

- L-aspartate + ATP -> 4-Phospho-L-aspartate + ADP in the cytosol. aspartate kinase, irreversible, encoded by 1157395.3.360.peg.
- L-Aspartate 4-semialdehyde + NADP+ + phosphate <-> 4-Phospho-L-aspartate + H+ + NADPH in the cytosol. aspartate-semialdehyde dehydrogenase (EC 1.2.1.11), encoded by 1157395.3.1221_2.peg.
- S-Aminomethyldihydrolipoylprotein + 5,6,7,8-Tetrahydrofolate -> Dihydrolipolprotein + 5,10-Methylenetetrahydrofolate + Ammonium in the cytosol. glycine cleavage complex (EC 2.1.2.10), encoded by unknown gene and SOW_RS15125.
- Dihydrolipolprotein + NAD+ -> H+ + Lipoylprotein + NADH in the cytosol. glycine-cleavage complex (EC 1.8.1.4), encoded by (unknown gene and SOW_RS15125) or (unknown gene and SOW_RS15125 and unknown gene).
- L-serine + 5,6,7,8-Tetrahydrofolate <-> Glycine + H2O + 5,10-Methylenetetrahydrofolate in the cytosol. Glycine Hydroxymethyltransferase, Reversible (EC 2.1.2.1), encoded by 1157395.3.2430.peg.
- L-homoserine + NAD+ <-> L-Aspartate 4-semialdehyde + H+ + NADH in the cytosol. homoserine dehydrogenase (NADH) (EC 1.1.1.3), encoded by 1157395.3.2341.peg.
- L-homoserine + NADP+ <-> L-Aspartate 4-semialdehyde + H+ + NADPH in the cytosol. homoserine dehydrogenase (NADPH) (EC 1.1.1.3), encoded by 1157395.3.2341.peg.
- ATP + L-homoserine -> ADP + H+ + O-phosphonato-L-homoserine(2-) in the cytosol. homoserine kinase (EC 2.7.1.39), encoded by 1157395.3.2339_6.peg.
- H2O + O-phosphonato-L-homoserine(2-) -> phosphate + L-threonine in the cytosol. Threonine Synthase (EC 4.2.3.1), encoded by 1157395.3.2340.peg.
- Pyruvate + L-serine <-> L-alanine + 3-hydroxypyruvate in the cytosol. serine-pyruvate aminotransferase (EC 2.6.1.51), encoded by SOW_RS17630 and SOW_RS17630.

Genes: 1157395.3.1221_2.peg, 1157395.3.360.peg, SOW_RS15125, 1157395.3.2430.peg, 1157395.3.2341.peg, 1157395.3.2339_6.peg, SOW_RS17630, 1157395.3.2340.peg